Cardiolipin Biosynthesis CL(14:0/i-15:0/i-20:0/a-25:0) (SMP0277937)

Organism: Mus musculus
Category: Metabolite Pathway / Metabolic

Reactions among these elements:
1. Dihydroxyacetone phosphate + NADH => Glycerol 3-phosphate + NAD; catalyst: Glycerol-3-phosphate dehydrogenase [NAD(+)], cytoplasmic (Gpd1)
2. Tetradecanoyl-CoA  + Glycerol 3-phosphate => Coenzyme A + LysoPA(14:0/0:0); catalyst: Glycerol-3-phosphate acyltransferase (Gpam), glycerol-3-phosphate acyltransferase

Proteins:
Glycerol-3-phosphate dehydrogenase [NAD(+)], cytoplasmic (Gpd1, P13707); Glycerol-3-phosphate dehydrogenase [NAD(+)], cytoplasmic (Gpd1, Q5DTS5); 1-Acyl-sn-glycerol-3-phosphate acyltransferase epsilon (Agpat5, Q9D1E8); 1-acyl-sn-glycerol-3-phosphate acyltransferase epsilon (Agpat5, Q8CGN6); Phosphatidate cytidylyltransferase 2 (Cds2, Q99L43); Phosphatidate cytidylyltransferase 2 (Cds2, Q6NSU1); CDP-diacylglycerol--glycerol-3-phosphate 3-phosphatidyltransferase, mitochondrial (Pgs1, Q8BHF7); CDP-diacylglycerol--glycerol-3-phosphate 3-phosphatidyltransferase, mitochondrial (Pgs1, Q8R4R7); Phosphatidylglycerophosphatase and protein-tyrosine phosphatase 1 (Ptpmt1, Q66GT5); Phosphatidylglycerophosphatase and protein-tyrosine phosphatase 1 (Ptpmt1, Q9D622); Glycerol-3-phosphate acyltransferase; Cardiolipin synthase

Genes in the diagram:
Gpam, Crls1

Metabolites:
CDP-DG(i-20:0/a-25:0); Coenzyme A; Cytidine monophosphate; Cytidine triphosphate; Dihydroxyacetone phosphate; Glycerol 3-phosphate; Hydrogen Ion; Isopentadecanoyl-CoA; LysoPA(14:0/0:0); NAD; NADH; PA(14:0/i-15:0); PG(16:0/16:0); Phosphate; Pyrophosphate; Tetradecanoyl-CoA ; Water

Description:
Cardiolipin (CL) is an important component of the inner mitochondrial membrane where it constitutes about 20% of the total lipid composition. It is essential for the optimal function of numerous enzymes that are involved in mitochondrial energy metabolism (Wikipedia). Cardiolipin biosynthesis occurs mainly in the mitochondria, but there also exists an alternative synthesis route for CDP-diacylglycerol that takes place in the endoplasmic reticulum. This second route may supplement this pathway. All membrane-localized enzymes are coloured dark green in the image. First, dihydroxyacetone phosphate (or glycerone phosphate) from glycolysis is used by the cytosolic enzyme glycerol-3-phosphate dehydrogenase [NAD(+)] to synthesize sn-glycerol 3-phosphate. Second, the mitochondrial outer membrane enzyme glycerol-3-phosphate acyltransferase esterifies an acyl-group to the sn-1 position of sn-glycerol 3-phosphate to form 1-acyl-sn-glycerol 3-phosphate (lysophosphatidic acid or LPA). Third, the enzyme 1-acyl-sn-glycerol-3-phosphate acyltransferase converts LPA into phosphatidic acid (PA or 1,2-diacyl-sn-glycerol 3-phosphate) by esterifying an acyl-group to the sn-2 position of the glycerol backbone. PA is then transferred to the inner mitochondrial membrane to continue cardiolipin synthesis. Fourth, magnesium-dependent phosphatidate cytidylyltransferase catalyzes the conversion of PA into CDP-diacylglycerol. Fifth, CDP-diacylglycerol--glycerol-3-phosphate 3-phosphatidyltransferase synthesizes phosphatidylglycerophosphate (PGP). Sixth, phosphatidylglycerophosphatase and protein-tyrosine phosphatase dephosphorylates PGP to form phosphatidylglycerol (PG). Last, cardiolipin synthase catalyzes the synthesis of cardiolipin by transferring a phosphatidyl group from a second CDP-diacylglycerol to PG. It requires a divalent metal cation cofactor.

References:
PMID 3027100, PMID 3755721, PMID 3015943, PMID 1721057, PMID 16682971, PMID 16141072